EhellemSwiss (maureencarey/paradigm): genome-scale metabolic model of an organism or community that the file does not name
File gf_EhellemSwiss.xml in the GitHub repository maureencarey/paradigm.

The model has 811 reactions, 840 metabolites and 167 genes. Metabolites by compartment: cytosol 689, extracellular space 141, periplasm 8, compartment g 1, extracellular 1.
The model file names no subsystems; reactions are grouped by the subsystem or pathway that their identifiers have in BiGG, VMH, KEGG or MetaCyc, so a group may be only a fragment of its pathway.

Subsystems (reactions, genes):
- Exchange and demand reactions: 140, 0
- Transport: 112, 16
- Reactions with no subsystem: 73, 23
- Glycerolipid metabolism: 56, 5
- Transport, extracellular: 45, 7
- Nucleotide Salvage Pathway: 42, 14
- Glycerophospholipid metabolism: 35, 10
- Cofactor and Prosthetic Group Biosynthesis: 29, 18
- tRNA charging: 20, 22
- Tyrosine, Tryptophan, and Phenylalanine Metabolism: 16, 0
- Alternate Carbon Metabolism: 15, 12
- Glycolysis / Gluconeogenesis: 12, 12
- Lipids: 12, 3
- Phospholipid Biosynthesis: 11, 12
- Membrane Lipid Metabolism: 10, 1
- Cell Envelope Biosynthesis: 9, 6
- Pentose phosphate pathway: 9, 7
- Glycine and Serine Metabolism: 7, 2
- Oxidative Phosphorylation: 7, 8
- Fatty acid activation: 7, 2
- Transport, Inner Membrane: 7, 1
- Cysteine Metabolism: 7, 5
- Phosphoglycerolipid metabolism: 7, 0
- Valine, leucine and isoleucine degradation: 5, 4
- Energy Metabolism: 5, 2
- Arginine and proline metabolism: 5, 1
- Pyruvate metabolism: 4, 1
- Nucleotides: 4, 4
- Methylglyoxal Metabolism: 3, 2
- Glutamate metabolism: 3, 2
- Sterol Biosynthesis: 3, 3
- Folate Metabolism: 3, 1
- ATP-driven transport: 3, 2
- Lipid & Cell Wall Metabolism: 3, 2
- Alanine and Aspartate Metabolism: 3, 2
- Purine and Pyrimidine Biosynthesis: 3, 6
- Glutathione metabolism: 3, 1
- Fructose and mannose metabolism: 3, 2
- Fatty Acid Metabolism: 3, 2
- Lipopolysaccharide Biosynthesis / Recycling: 2, 1
- Biomass and maintenance functions: 2, 4
- Nucleotide Metabolism: 2, 3
- Folate biosynthesis: 2, 1
- Fatty Acid Degradation: 2, 2
- ROS Detoxification: 2, 1
- Cholesterol metabolism: 2, 2
- NAD Metabolism: 2, 1
- Phospholipid Metabolism: 2, 2
- Glycine, serine and threonine metabolism: 2, 1
- Central Metabolism: 2, 1
- Aminosugars metabolism: 1, 1
- Teichoic acid biosynthesis: 1, 2
- iron metabolism: 1, 1
- Gluconeogenesis: 1, 1
- Benzoate degradation: 1, 1
- Cofactor and Prosthetic Group Metabolism: 1, 1
- Pentose and glucuronate interconversions: 1, 1
- Riboflavin metabolism: 1, 1
- Fatty acid biosynthesis: 1, 2
- Xylose Metabolism: 1, 1
- Amino sugar and nucleotide sugar metabolism: 1, 1
- Nucleotides and nucleic acids: 1, 1
- Phosphate and sulfur: 1, 1
- Threonine and Lysine Metabolism: 1, 1
- Complex Alcohol Metabolism: 1, 1
- Methionine Metabolism: 1, 1
- Other Amino Acid Metabolism: 1, 1
- Purine metabolism: 1, 1
- Sphingolipid metabolism: 1, 2
- Transport, Golgi Apparatus: 1, 1
- Tetrahydrobiopterin: 1, 1
- Quinone Biosynthesis: 1, 1
- Nitrite metabolism: 1, 1
- Anaplerotic Reactions: 1, 1
- Valine, leucine, and isoleucine metabolism: 1, 1
- Lipid Metabolism: 1, 1
- Translation: 1, 1
- Aromatic Compound degradation: 1, 1
- N-Glycan biosynthesis: 1, 1
- Alternate Carbon, Butanediol Metabolism: 1, 2
- Redox Metabolism: 1, 0
- Pyruvate metabolism;Glyoxylate metabolism: 1, 0
- Amino acids and related molecules: 1, 0
- Selenoamino acid metabolism: 1, 0
- Glycolysis/Gluconeogensis/Butanoate metabolism: 1, 0
- Starch and sucrose metabolism: 1, 0
- Intracellular demand: 1, 0
- Calvin cycle/Pentose phosphate pathway: 1, 0
- Phenylalanine, tyrosine and tryptophan biosynthesis: 1, 0
- Vitamin B6 metabolism: 1, 0
- Butanoate metabolism: 1, 0
- Secondary transporters: 1, 0
- Histidine metabolism: 1, 0
- Pyruvate Met: 1, 0
- Pyridoxine Metabolism: 1, 0

Biomass reaction generic_biomass: 0.1364 L-Alanine + 0.1349 L-Arginine + 0.6245 L-Asparagine + 0.2994 L-Aspartate + 60.01 ATP + 0.0674 L-Cysteine + 0.1353 L-Glutamine + 0.3505 L-Glutamate + 0.1827 Glycine + 0.1063 L-Histidine + 0.3566 L-Isoleucine + 0.3405 L-Leucine + 0.5124 L-Lysine + 0.1019 L-Methionine + 0.1823 L-Phenylalanine + 0.1085 L-Proline + 0.3055 L-Serine + 0.2045 L-Threonine + 0.02095 L-Tryptophan + 0.1379 L-Tyrosine + 0.203 L-Valine => 59.81 ADP + biomass + 59.81 H+ + 59.806 Phosphate

Biomass reaction protein aggregate reaction for biomass: 0.1364 L-Alanyl-tRNA(Ala) + 0.1349 L-Arginyl-tRNA(Arg) + 0.6245 L-Asparaginyl-tRNA(Asn) + 0.2994 L-Aspartyl-tRNA(Asp) + 0.0674 L-Cysteinyl-tRNA(Cys) + 0.1 N Formylmethionyl tRNA + 0.1353 L-Glutaminyl-tRNA(Gln) + 0.3505 L-Glutamyl-tRNA(Glu) + 0.1827 Glycyl-tRNA(Gly) + 0.1063 L-Histidyl-tRNA(His) + 0.3566 L-Isoleucyl-tRNA(Ile) + 0.3405 L-Leucyl-tRNA(Leu) + 0.5124 L-Lysine-tRNA (Lys) + 0.1019 L-Methionyl-tRNA (Met) + 0.1823 L-Phenylalanyl-tRNA(Phe) + 0.1085 L-Prolyl-tRNA(Pro) + 0.3055 L-Seryl-tRNA(Ser) + 0.2045 L-Threonyl-tRNA(Thr) + 0.02095 L-Tryptophanyl-tRNA(Trp) + 0.1379 L-Tyrosyl-tRNA(Tyr) + 0.203 L-Valyl-tRNA(Val) => protein